One subsystem of GCA_900106755.1 (dienerlab/2026_strain_course), a genome-scale metabolic model of an organism or community that the file does not name: 5 reactions and 1 gene.

- H2O + GTP → 2 H+ + Formate + 7,8-Dihydroneopterin 3'-triphosphate in the cytosol. GTP 7,8-8,9-dihydrolase (EC 3.5.4.16), encoded by FNNN01000001_1_257. KEGG R00424; MetaNetX MNXR100453.
- H2O + Formamidopyrimidine nucleoside triphosphate ⇌ H+ + Formate + 2,5-Diaminopyrimidine nucleoside triphosphate in the cytosol. formamidopyrimidine nucleoside triphosphate amidohydrolase (EC 3.5.4.16), encoded by FNNN01000001_1_257. MetaNetX MNXR105382.
- 2,5-Diaminopyrimidine nucleoside triphosphate ⇌ 2,5-Diamino-6-(5'-triphosphoryl-3',4'-trihydroxy-2'-oxopentyl)- amino-4-oxopyrimidine in the cytosol. 2,5-Diaminopyrimidine nucleoside triphosphate mutase (EC 3.5.4.16), encoded by FNNN01000001_1_257. KEGG R05048; MetaNetX MNXR105383.
- 2,5-Diamino-6-(5'-triphosphoryl-3',4'-trihydroxy-2'-oxopentyl)- amino-4-oxopyrimidine → H2O + 7,8-Dihydroneopterin 3'-triphosphate in the cytosol. 2-Amino-4-hydroxy-6-(erythro-1,2,3-trihydroxypropyl) dihydropteridine triphosphate hydrolase (EC 3.5.4.16), encoded by FNNN01000001_1_257. KEGG R04639; MetaNetX MNXR105370.
- H2O + GTP → H+ + Formamidopyrimidine nucleoside triphosphate in the cytosol. GTP 8,9-hydrolase (EC 3.5.4.16), encoded by FNNN01000001_1_257. MetaNetX MNXR105308.

Subsystem: preQ0 biosynthesis